One subsystem of blankName (saracardoso/Metabolic_Models), a genome-scale metabolic model of Homo sapiens: 49 reactions and 16 genes.

- LacCer pool + UDP-N-acetylglucosamine => H+ + lc3Cer + UDP in the Golgi apparatus. MAR08275 (EC 2.4.1.206), encoded by B3GNT5. KEGG R05971; MetaNetX MNXR96198.
- lc3Cer + UDP-galactose => H+ + lc4Cer + UDP in the Golgi apparatus. MAR08276 (EC 2.4.1.-), encoded by B3GALT5. KEGG R06006; MetaNetX MNXR96167.
- GDP-L-fucose + lc4Cer => GDP + H+ + type I H glycolipid in the Golgi apparatus. MAR08262 (EC 2.4.1.69), encoded by FUT1 or FUT2. MetaNetX MNXR99725. Closed in the default model.
- type I H glycolipid + UDP-N-acetyl-D-galactosamine => H+ + type I A glycolipid + UDP in the Golgi apparatus. MAR08263, encoded by ABO. MetaNetX MNXR95168. Closed in the default model.
- GDP-L-fucose + type I A glycolipid => fucacgalfucgalacglcgalgluside heparan sulfate + GDP + H+ in the Golgi apparatus. MAR08264 (EC 2.4.1.65), encoded by FUT5 or FUT6 or FUT3. KEGG R06162; MetaNetX MNXR99741. Closed in the default model.
- type I H glycolipid + UDP-galactose => H+ + type I B glycolipid + UDP in the Golgi apparatus. MAR08267 (EC 2.4.1.40), encoded by ABO. MetaNetX MNXR95170. Closed in the default model.
- GDP-L-fucose + type I B glycolipid => fucgalfucgalacglcgalgluside heparan sulfate + GDP + H+ in the Golgi apparatus. MAR08268 (EC 2.4.1.65), encoded by FUT5 or FUT6 or FUT3. KEGG R06162; MetaNetX MNXR99745. Closed in the default model.
- GDP-L-fucose + type I H glycolipid => GDP + glycolipid + H+ in the Golgi apparatus. MAR08271 (EC 2.4.1.65), encoded by FUT5 or FUT6 or FUT3. MetaNetX MNXR99743. Closed in the default model.
- GDP-L-fucose + type I H glycolipid => GDP + H+ + Leb Glycolipid in the Golgi apparatus. Fucosyltransferase 3 (Galactoside 3 (4)-L-Fucosyltransferase, Lewis Blood Group Included) 1 (EC 2.4.1.65), encoded by FUT3. PMID 12424536, 12493760, 1977660. MetaNetX MNXR99739. Closed in the default model.
- CMP-N-acetylneuraminate + lc4Cer => acngalacglcgalgluside heparan sulfate + CMP + H+ in the Golgi apparatus. MAR08318 (EC 2.4.99.6), encoded by ST3GAL4 or ST3GAL3. MetaNetX MNXR104549.
- acngalacglcgalgluside heparan sulfate + GDP-L-fucose => GDP + H+ + IV3Neu5Ac,III4Fuc-Lc4Cer in the Golgi apparatus. MAR08319, encoded by FUT3. MetaNetX MNXR99739.
- lc3Cer + UDP-galactose => H+ + lactoneotetraosylceramide + UDP in the Golgi apparatus. MAR08277 (EC 2.4.1.-), encoded by B3GNT3. MetaNetX MNXR96173.
- lactoneotetraosylceramide + UDP-N-acetylglucosamine => H+ + nLc5Cer + UDP in the Golgi apparatus. MAR08278 (EC 2.4.1.-), encoded by B3GNT2. MetaNetX MNXR96169.
- nLc5Cer [Golgi apparatus] + UDP-galactose [Golgi apparatus] => H+ [Golgi apparatus] + nLc6Cer [cytosol] + UDP [Golgi apparatus]. MAR08279 (EC 2.4.1.-), encoded by B3GNT3. MetaNetX MNXR96177. Closed in the default model.
- nLc5Cer + UDP-galactose => H+ + nLc6Cer + UDP in the Golgi apparatus. UDP-GlcNac:Betagal Beta-1, 3-N-Acetylglucosaminyltransferase 3, Golgi Apparatus, encoded by B3GNT3. PMID 10072769. MetaNetX MNXR96177.
- GDP-L-fucose + nLc6Cer => GDP + H+ + VI2Fuc-nLc6 in the Golgi apparatus. MAR08291 (EC 2.4.1.69), encoded by FUT1 or FUT2. KEGG R06035; MetaNetX MNXR99731. Closed in the default model.
- UDP-N-acetyl-D-galactosamine + VI2Fuc-nLc6 => acgalfucgalacglcgal14acglcgalgluside heparan sulfate + H+ + UDP in the Golgi apparatus. MAR08292 (EC 2.4.1.40), encoded by ABO. MetaNetX MNXR95178. Closed in the default model.
- acgalfucgalacglcgal14acglcgalgluside heparan sulfate + UDP-galactose => galacgalfucgalacglcgal14acglcgalgluside heparan sulfate + H+ + UDP in the Golgi apparatus. MAR08293 (EC 2.4.1.-), encoded by B3GNT3. MetaNetX MNXR96179. Closed in the default model.
- galacgalfucgalacglcgal14acglcgalgluside heparan sulfate + GDP-L-fucose => fucgalacgalfucgalacglcgal14acglcgalgluside heparan sulfate + GDP + H+ in the Golgi apparatus. MAR08294 (EC 2.4.1.69), encoded by FUT1 or FUT2. MetaNetX MNXR99733. Closed in the default model.
- fucgalacgalfucgalacglcgal14acglcgalgluside heparan sulfate + UDP-N-acetyl-D-galactosamine => H+ + type IIIAb + UDP in the Golgi apparatus. MAR08295 (EC 2.4.1.40), encoded by ABO. MetaNetX MNXR95180. Closed in the default model.
- UDP-galactose + VI2Fuc-nLc6 => galfucgalacglcgal14acglcgalgluside heparan sulfate + H+ + UDP in the Golgi apparatus. MAR08298 (EC 2.4.1.40), encoded by ABO. MetaNetX MNXR95182. Closed in the default model.
- GDP-L-fucose + VI2Fuc-nLc6 => fucfucgalacglcgal14acglcgalgluside heparan sulfate + GDP + H+ in the Golgi apparatus. MAR08330 (EC 2.4.1.-), encoded by FUT9. MetaNetX MNXR99757. Closed in the default model.
- fucfucgalacglcgal14acglcgalgluside heparan sulfate + GDP-L-fucose => fucfucfucgalacglcgal14acglcgalgluside heparan sulfate + GDP + H+ in the Golgi apparatus. MAR08331 (EC 2.4.1.-), encoded by FUT9. MetaNetX MNXR99759. Closed in the default model.
- nLc6Cer + UDP-N-acetylglucosamine => H+ + nLc7Cer + UDP in the Golgi apparatus. MAR08305, encoded by B3GNT2. KEGG R05974; MetaNetX MNXR96171.
- nLc7Cer + UDP-galactose => H+ + nLc8Cer + UDP in the Golgi apparatus. MAR08306 (EC 2.4.1.-), encoded by B3GNT3. KEGG R06097; MetaNetX MNXR96183.
- GDP-L-fucose + nLc8Cer => fucgalacglc13galacglcgal14acglcgalgluside heparan sulfate + GDP + H+ in the Golgi apparatus. MAR08307 (EC 2.4.1.-), encoded by FUT9. MetaNetX MNXR99769.
- fucgalacglc13galacglcgal14acglcgalgluside heparan sulfate + GDP-L-fucose => fucfucgalacglc13galacglcgal14acglcgalgluside heparan sulfate + GDP + H+ in the Golgi apparatus. MAR08308 (EC 2.4.1.-), encoded by FUT9. MetaNetX MNXR99747.
- fucfucgalacglc13galacglcgal14acglcgalgluside heparan sulfate + GDP-L-fucose => fucfucfucgalacglc13galacglcgal14acglcgalgluside heparan sulfate + GDP + H+ in the Golgi apparatus. MAR08309 (EC 2.4.1.-), encoded by FUT9. MetaNetX MNXR99749.
- nLc6Cer + UDP-N-acetylglucosamine => G00077 + H+ + UDP in the Golgi apparatus. MAR08316 (EC 2.4.1.150), encoded by GCNT2. KEGG R06189; MetaNetX MNXR100079. Closed in the default model.
- G00077 [Golgi apparatus] + UDP-galactose [Golgi apparatus] => H+ [cytosol] + iso-nLc8Cer [cytosol] + UDP [Golgi apparatus]. MAR08317 (EC 2.4.1.-), encoded by B3GNT3. MetaNetX MNXR96181. Closed in the default model.
- G00077 + UDP-galactose => H+ + UDP + I-Antigen in the Golgi apparatus. UDP-GlcNac:Betagal Beta-1, 3-N-Acetylglucosaminyltransferase 3, Golgi Apparatus, encoded by B3GNT3. PMID 10072769. MetaNetX MNXR96181. Closed in the default model.
- 2 GDP-L-fucose + I-Antigen => fucfucgalacglcgalacglcgal14acglcgalgluside heparan sulfate + 2 GDP + 2 H+ in the Golgi apparatus. Galactoside 2-Alpha-L-Fucosyltransferase 1 (EC 2.4.1.69), encoded by FUT1. PMID 2118655. MetaNetX MNXR99731. Closed in the default model.
- fucfucgalacglcgalacglcgal14acglcgalgluside heparan sulfate + 2 UDP-galactose => galgalfucfucgalacglcgalacglcgal14acglcgalgluside heparan sulfate + 2 H+ + 2 UDP in the Golgi apparatus. MAR08302 (EC 2.4.1.40), encoded by ABO. MetaNetX MNXR95184. Closed in the default model.
- GDP-L-fucose + nLc6Cer => GDP + H+ + V3Fuc-nLc6Cer in the Golgi apparatus. MAR08332 (EC 2.4.1.-), encoded by FUT9. KEGG R06038; MetaNetX MNXR99761. Closed in the default model.
- GDP-L-fucose + V3Fuc-nLc6Cer => fucfuc132galacglcgal14acglcgalgluside heparan sulfate + GDP + H+ in the Golgi apparatus. MAR08333 (EC 2.4.1.-), encoded by FUT9. MetaNetX MNXR99763. Closed in the default model.
- GDP-L-fucose + nLc6Cer => GDP + H+ + III3Fuc-nLc6Cer in the Golgi apparatus. MAR08334 (EC 2.4.1.-), encoded by FUT9. KEGG R06230; MetaNetX MNXR99768. Closed in the default model.
- CMP-N-acetylneuraminate + nLc6Cer => CMP + H+ + VI3NeuAc-nLc6Cer in the Golgi apparatus. MAR08337 (EC 2.4.99.10), encoded by ST3GAL6. KEGG R06037; MetaNetX MNXR104553. Closed in the default model.
- GDP-L-fucose + lactoneotetraosylceramide => GDP + H+ + type II H glycolipid in the Golgi apparatus. MAR08280 (EC 2.4.1.69), encoded by FUT1 or FUT2. MetaNetX MNXR99727. Closed in the default model.
- type II H glycolipid + UDP-galactose => galfuc12gal14acglcgalgluside heparan sulfate + H+ + UDP in the Golgi apparatus. MAR08281 (EC 2.4.1.40), encoded by ABO. MetaNetX MNXR95172. Closed in the default model.
- type II H glycolipid + UDP-N-acetyl-D-galactosamine => acgalfuc12gal14acglcgalgluside heparan sulfate + H+ + UDP in the Golgi apparatus. MAR08284 (EC 2.4.1.40), encoded by ABO. MetaNetX MNXR95174. Closed in the default model.
- acgalfuc12gal14acglcgalgluside heparan sulfate + UDP-galactose => galacgalfuc12gal14acglcgalgluside heparan sulfate + H+ + UDP in the Golgi apparatus. MAR08285 (EC 2.4.1.-), encoded by B3GNT3. MetaNetX MNXR96175. Closed in the default model.
- galacgalfuc12gal14acglcgalgluside heparan sulfate + GDP-L-fucose => GDP + H+ + type III H glycolipid in the Golgi apparatus. MAR08286 (EC 2.4.1.69), encoded by FUT1 or FUT2. MetaNetX MNXR99729. Closed in the default model.
- type III H glycolipid + UDP-N-acetyl-D-galactosamine => H+ + type III A glycolipid + UDP in the Golgi apparatus. MAR08288 (EC 2.4.1.40), encoded by ABO. KEGG R06197; MetaNetX MNXR95176. Closed in the default model.
- GDP-L-fucose + type II H glycolipid => GDP + glycolipid + H+ in the Golgi apparatus. MAR08287 (EC 2.4.1.-), encoded by FUT9. MetaNetX MNXR99755. Closed in the default model.
- GDP-L-fucose + type II H glycolipid => GDP + H+ + Ley Glycolipid in the Golgi apparatus. Alpha- (1, 3)-Fucosyltransferase (EC 2.4.1.152), encoded by FUT9. PMID 10386598. MetaNetX MNXR99751. Closed in the default model.
- GDP-L-fucose + lactoneotetraosylceramide => GDP + H+ + lacto-N-fucopentaosyl-III-ceramide in the Golgi apparatus. MAR08322 (EC 2.4.1.-), encoded by FUT9. MetaNetX MNXR99751. Closed in the default model.
- CMP-N-acetylneuraminate + lactoneotetraosylceramide => CMP + H+ + sialyl-3-paragloboside in the Golgi apparatus. MAR08325 (EC 2.4.99.10), encoded by ST3GAL6. MetaNetX MNXR104551. Closed in the default model.
- GDP-L-fucose + sialyl-3-paragloboside => GDP + H+ + IV3NeuAc,III3Fuc-nLc4Cer in the Golgi apparatus. MAR08326 (EC 2.4.1.-), encoded by FUT9. KEGG R06075; MetaNetX MNXR99753. Closed in the default model.
- CMP-N-acetylneuraminate + sialyl-3-paragloboside => 3,8-LD1 + CMP + H+ in the Golgi apparatus. MAR08327 (EC 2.4.99.-), encoded by ST8SIA5. KEGG R06032; MetaNetX MNXR104590. Closed in the default model.

Subsystem: Blood group biosynthesis